One subsystem of AGORA2 Helicobacter pylori UM066, a genome-scale metabolic model of Helicobacter pylori UM066, version 2.01: 5 reactions and 7 genes.
Reactions are grouped by the subsystem they have in other AGORA2 strains.

1. 3, 4-Dihydroxyphenylethyleneglycol:NAD+ Oxidoreductase, EC 1.1.1.1
   3,4-Dihydroxymandelaldehyde + H+ + NADH <=> 3,4-Dihydroxyphenylethyleneglycol + NAD+  (cytoplasm)
   Genes: N201_RS14025 or WP_015642509.1

2. prephenate dehydrogenase, EC 1.3.1.12
   NAD+ + Prephenate => 3-(4-hydroxyphenyl)pyruvate + CO2 + NADH  (cytoplasm)
   Genes: N201_RS15300 or WP_015643357.1

3. Tyrosine Transaminase, EC 2.6.1.1, 2.6.1.5, 2.6.1.57, 2.6.1.9
   2-Oxoglutarate + L-tyrosine <=> 3-(4-hydroxyphenyl)pyruvate + L-glutamate  (cytoplasm)
   Genes: WP_015642808.1 or N201_RS11975

4. PrephenateNADP+ oxidoreductase(decarboxylating), EC 1.3.1.13
   NADP+ + Prephenate => 3-(4-hydroxyphenyl)pyruvate + CO2 + NADPH  (cytoplasm)
   Genes: N201_RS15300 or WP_015643357.1

5. ATP:[protein]-L-tyrosine O-phosphotransferase (receptor-type)
   ATP + H+ + Protein tyrosine <=> Protein Tyrosine Phosphate + ADP  (cytoplasm)
   Genes: WP_015642544.1

Genes: N201_RS14025, WP_015642509.1, N201_RS15300, WP_015643357.1, WP_015642544.1, WP_015642808.1, N201_RS11975

Subsystem: Tyrosine metabolism